KBase model GCF_000225445.1: Pyruvate metabolism
Organism: Buchnera aphidicola str. Ak (Acyrthosiphon kondoi)
4 reactions and 1 gene.
The model file names no subsystems; reactions are grouped by the subsystem or pathway that their identifiers have in BiGG, VMH, KEGG or MetaCyc, so a group may be only a fragment of its pathway.

reaction | equation | compartment | EC | gene rule | PMID
rxn01274_c0: (R)-S-Lactoylglutathione hydrolase | H2O + (R)-S-Lactoylglutathione => GSH + H+ + D-Lactate | cytosol | 3.1.2.6 | BAKON_RS03195 | -
rxn10878_c0: Pyruvate Oxidase (2) | H2O + 1.5 O2 + Phosphate + Pyruvate + H+ => CO2 + 2 H2O2 + Acetylphosphate | cytosol | - | - | -
rxn00251_c0: phosphate:oxaloacetate carboxy-lyase (adding phosphate;phosphoenolpyruvate-forming) | H2O + CO2 + Phosphoenolpyruvate => Phosphate + Oxaloacetate + H+ | cytosol | 4.1.1.31 | - | -
rxn00330_c0: acetyl-CoA:glyoxylate C-acetyltransferase (thioester-hydrolysing, carboxymethyl-forming) | H2O + Acetyl-CoA + Glyoxalate => CoA + H+ + L-Malate | cytosol | 2.3.3.9, 4.1.3.2 | - | -